Gut microbiome atlas model msp_0821, a genome-scale metabolic model of [Firmicutes] bacterium CAG:313 (metagenomic species pangenome msp_0821): subsystems with one or two reactions
The model file names no subsystems; reactions are grouped by the subsystem or pathway that their identifiers have in BiGG, VMH, KEGG or MetaCyc, so a group may be only a fragment of its pathway.

- H2O + PPi => 2 Phosphate + 2 H+ in the cytosol. Pyrophosphate phosphohydrolase (EC 3.6.1.1), no gene assigned.
Subsystem: (aminomethyl)phosphonate degradation

- H2O + N-(6-Aminohexanoyl)-6-aminohexanoate <=> 2 Epsilcapramine in the cytosol. N-(6-Aminohexanoyl)-6-aminohexanoate amidohydrolase (EC 3.5.1.46), no gene assigned.
Subsystem: nylon-6 oligomer degradation

- ATP + Pyridoxal => ADP + Pyridoxal phosphate in the cytosol. ATP:pyridoxal 5'-phosphotransferase (EC 2.7.1.35), no gene assigned.
- 1-deoxy-D-xylulose5-phosphate + 3-Amino-2-oxopropyl phosphate => 2 H2O + Phosphate + 2 H+ + Pyridoxine phosphate in the cytosol. pyridoxine 5'-phosphate synthase (EC 2.6.99.2), no gene assigned.
Subsystem: Vitamin B6 metabolism

- Phosphate + Acetyl-CoA + H+ <=> CoA + Acetylphosphate in the cytosol. Acetyl-CoA:orthophosphate acetyltransferase (EC 2.3.1.8), no gene assigned.
- ADP + Acetylphosphate => ATP + Acetate + H+ in the cytosol. ATP:acetate phosphotransferase (EC 2.7.2.1, 2.7.2.15), no gene assigned.
Subsystem: Taurine and hypotaurine metabolism

- 2 O2- => O2 + H2O2 in the cytosol. Superoxide:superoxide oxidoreductase (EC 1.15.1.1), no gene assigned.
Subsystem: superoxide radicals degradation

- L-Alanine <=> D-Alanine in the cytosol. L-Alanine racemase (EC 5.1.1.1), no gene assigned.
- ATP + 2 D-Alanine => ADP + Phosphate + H+ + Ala-Ala in the cytosol. D-AlanineD-Alanine ligase (ADP-forming) (EC 6.3.2.4), no gene assigned.
Subsystem: D-Alanine metabolism

- ATP + D-fructose-6-phosphate => ADP + D-fructose-1,6-bisphosphate in the cytosol. ATP:D-fructose-6-phosphate 1-phosphotransferase (EC 2.7.1.11), no gene assigned.
- D-fructose-1,6-bisphosphate <=> Glycerone-phosphate + Glyceraldehyde3-phosphate in the cytosol. D-Fructose-1,6-bisphosphate D-glyceraldehyde-3-phosphate-lyase (EC 4.1.2.13), no gene assigned.
Subsystem: Methane metabolism

- Phosphoenolpyruvate + Glycerone => Pyruvate + Glycerone-phosphate in the cytosol. Phosphoenolpyruvate:glycerone phosphotransferase (EC 2.7.1.121), no gene assigned.
Subsystem: glycerol degradation V

- D-fructose-6-phosphate + Glyceraldehyde3-phosphate <=> D-Xylulose5-phosphate + D-Erythrose4-phosphate in the cytosol. D-Fructose 6-phosphate:D-glyceraldehyde-3-phosphate glycolaldehyde (EC 2.2.1.1), no gene assigned.
- Sedoheptulose 1,7-bisphosphate <=> Glycerone-phosphate + D-Erythrose4-phosphate in the cytosol. Sedoheptulose 1,7-bisphosphate D-glyceraldehyde-3-phosphate-lyase (EC 4.1.2.13), no gene assigned.
Subsystem: Carbon fixation in photosynthetic organisms

- PPi + Biotinyl-5-AMP => ATP + H+ + BIOT in the cytosol. Biotin:CoA ligase (AMP-forming) (EC 6.2.1.11, 6.3.4.9, 6.3.4.10, 6.3.4.11, 6.3.4.15), no gene assigned.
- Biotinyl-5-AMP + Apo-[carboxylase] => AMP + Holo-[carboxylase] in the cytosol. Biotinyl-5'-AMP:apo-[carboxylase] ligase (AMP-forming) (EC 6.3.4.9, 6.3.4.10, 6.3.4.11, 6.3.4.15), no gene assigned.
Subsystem: Biotin metabolism

- HMG-CoA <=> Acetyl-CoA + Acetoacetate in the cytosol. (S)-3-Hydroxy-3-methylglutaryl-CoA acetoacetate-lyase (EC 4.1.3.4), no gene assigned.
Subsystem: Synthesis and degradation of ketone bodies

- Butyryl-CoA + Acetoacetate <=> Butyrate + Acetoacetyl-CoA in the cytosol. Butanoyl-CoA:acetoacetate CoA-transferase (EC 2.8.3.9), no gene assigned.
- Glycine + 4-Trimethylammoniobutanal <=> 3-Hydroxy-N6,N6,N6-trimethyl-L-lysine in the cytosol. 5,10-Methylenetetrahydrofolate:glycine hydroxymethyltransferase (EC 2.1.2.1, 4.1.2.-), no gene assigned.
Subsystem: Lysine degradation

- NAD + 2,3-Dihydroxy-2,3-dihydrobenzoate => NADH + H+ + 2,3-Dihydroxybenzoate in the cytosol. 2,3-dihydro-2,3-dihydroxybenzoate:NAD+ oxidoreductase (EC 1.3.1.28), no gene assigned.
Subsystem: Biosynthesis of siderophore group nonribosomal peptides

- UDP-galactose + Undecaprenylphosphate <=> UMP + alpha-D-Galactosyl-diphosphoundecaprenol in the cytosol. UDP galactose:undecaprenyl-phosphate galactose phosphotransferase (EC 2.7.8.6), no gene assigned.
Subsystem: succinoglycan biosynthesis

- 4-Hydroxy-2-ketopimelate <=> Pyruvate + 4-Oxobutanoate in the cytosol. 4-hydroxy-2-oxo-heptandioate succinate semialdehyde-lyase (EC 4.1.2.-), no gene assigned.
Subsystem: 4-hydroxyphenylacetate degradation

- NADH + H+ + 5-Dehydrogluconate => NAD + GLCN in the cytosol. D-Gluconate:NAD+ 5-oxidoreductase (EC 1.1.1.69), no gene assigned.
- NADPH + H+ + 5-Dehydrogluconate => NADP + GLCN in the cytosol. D-Gluconate:NADP+ 5-oxidoreductase (EC 1.1.1.69), no gene assigned.
Subsystem: L-idonate degradation

- ATP + Sedoheptulose7-phosphate => ADP + Sedoheptulose 1,7-bisphosphate in the cytosol. ATP:Sedoheptulose 7-phosphate 1-phosphotransferase (EC 2.7.1.11), no gene assigned.
Subsystem: sedoheptulose bisphosphate bypass

- NADH + H+ + Retinal => NAD + Retinol in the cytosol. Retinol:NAD+ oxidoreductase (EC 1.1.1.105, 1.1.1.1), no gene assigned.
- NADPH + H+ + Retinal => NADP + Retinol in the cytosol. retinol: NADP+ oxidoreductase (EC 1.1.1.-, 1.1.1.300), no gene assigned.
Subsystem: Retinol metabolism

- Pyruvate + L-Aspartate4-semialdehyde => 2 H2O + H+ + Dihydrodipicolinate in the cytosol. L-Aspartate-4-semialdehyde hydro-lyase (adding pyruvate and (EC 4.2.1.52), no gene assigned.
Subsystem: L-lysine biosynthesis I

- Succinyl-CoA + Itaconate <=> Succinate + Itaconyl-CoA in the cytosol. Succinyl-CoA:citramalate CoA-transferase (EC 2.8.3.7), no gene assigned.
Subsystem: C5-Branched dibasic acid metabolism

- 3-Hydroxypropanoyl-CoA <=> H2O + Acrylyl-CoA in the cytosol. 3-Hydroxypropionyl-CoA hydro-lyase (EC 4.2.1.17), no gene assigned.
Subsystem: beta-Alanine metabolism

- H2O + Cephalosporin C => Acetate + H+ + Deacetylcephalosporin C in the cytosol. Cephalosporin-C acetylhdrolase (EC 3.1.1.41), no gene assigned.
- H2O + Penam => H+ + Penicilloic acid in the cytosol. Penicillin hydrolase (EC 3.5.2.6), no gene assigned.
Subsystem: Penicillin and cephalosporin biosynthesis

- O-Acetyl-L-serine + Selenide <=> Acetate + H+ + Selenocysteine in the cytosol. O3-Acetyl-L-serine acetate-lyase (adding hydrogen sulfide) (EC 2.5.1.47), no gene assigned.
Subsystem: superpathway of seleno-compound metabolism

- H2O + NADP + 2,4-Diaminopentanoate <=> NADPH + NH3 + H+ + 2-Amino-4-oxopentanoate in the cytosol. D-threo-2,4-diaminopentanoate:NADP+ oxidoreductase(phosphorylating) (EC 1.2.1.12, 1.4.1.12), no gene assigned.
Subsystem: D-Arginine and D-ornithine metabolism

- S-Adenosyl-L-methionine + Zymosterol => S-Adenosyl-homocysteine + H+ + Fecosterol in the cytosol. S-Adenosyl-L-methionine:zymosterol C-methyltransferase (EC 2.1.1.41), no gene assigned.
- S-Adenosyl-L-methionine + Cycloartenol => S-Adenosyl-homocysteine + H+ + 24-Methylenecycloartanol in the cytosol. rxn07312 (EC 2.1.1.41), no gene assigned.
Subsystem: Steroid biosynthesis

- H2O + 3-Ketolactose => beta-D-Glucose + 3-Keto-beta-D-galactose in the cytosol. 3-Ketolactose galactohydrolase (EC 3.2.1.23), no gene assigned.
Subsystem: lactose degradation II

- H2O + beta-D-Glucosyl-2-coumarinate => D-Glucose + 2-Coumarinate in the cytosol. beta-D-Glucosyl-2-coumarinate glucohydrolase (EC 3.2.1.21), no gene assigned.
- S-Adenosyl-L-methionine + 5-Hydroxyferuloyl-CoA <=> S-Adenosyl-homocysteine + H+ + Sinapoyl-CoA in the cytosol. S-adenosyl-L-methionine:caffeoyl-CoA 3-O-methyltransferase (EC 2.1.1.104), no gene assigned.
Subsystem: Phenylpropanoid biosynthesis

- H2O + Chloroacetic acid <=> H+ + Cl- + Glycolate in the cytosol. Chloroacetic acid halidohydrolase (EC 3.8.1.2, 3.8.1.3), no gene assigned.
Subsystem: Chlorocyclohexane and chlorobenzene degradation

- H2O + 2-Hydroxy-6-oxoocta-2,4,7-trienoate => H+ + Acrylate + Oxopent-4-enoate in the cytosol. 2-Hydroxy-6-oxoocta-2,4,7-trienoate formylhydrolase (EC 3.7.1.9), no gene assigned.
- NH3 + PACT => 2 H2O + H+ + Benzyl cyanide in the cytosol. phenylacetonitrile aminohydrolase (EC 3.5.5.1), no gene assigned.
Subsystem: Styrene degradation

- H2O + Crotonyl-CoA <=> 3-Hydroxybutanoyl-CoA in the cytosol. rxn03874 (EC 4.2.1.17), no gene assigned.
Subsystem: unsaturated, even numbered fatty acid beta-oxidation

- H2O + 2-Hydroxy-5-methyl-cis,cis-muconic semialdehyde => Formate + H+ + 2-Hydroxy-cis-hex-2,4-dienoate in the cytosol. 2-Hydroxy-5-methyl-cis,cis-muconic-semialdehyde formylhydrolase (EC 3.7.1.9), no gene assigned.
Subsystem: Xylene degradation

- H2O + cis-2-Methyl-5-isopropylhexa-2,5-dienoyl-CoA <=> 3-Hydroxy-2,6-dimethyl-5-methylene-heptanoyl-CoA in the cytosol. cis-2-Methyl-5-isopropylhexa-2,5-dienoyl-CoA hydro-lyase (EC 4.2.1.17), no gene assigned.
- H2O + trans-2-Methyl-5-isopropylhexa-2,5-dienoyl-CoA <=> 3-Hydroxy-2,6-dimethyl-5-methylene-heptanoyl-CoA in the cytosol. trans-2-Methyl-5-isopropylhexa-2,5-dienoyl-CoA hydro-lyase (EC 4.2.1.17), no gene assigned.
Subsystem: Limonene and pinene degradation

- ribose-5-phosphate + Aminofructose 6-phosphate => Sedoheptulose7-phosphate + Iminoerythrose 4-phosphate in the cytosol. sedoheptulose-7-phosphate:D-glyceraldehyde-3-phosphate (EC 2.2.1.1), no gene assigned.
Subsystem: Biosynthesis of ansamycins

- Acetate + Quinol => H2O + 4-Hydroxyphenylacetate in the cytosol. aryl-ester hydrolase (EC 3.1.1.2), no gene assigned.
Subsystem: Bisphenol degradation

- NADH + H+ + 1-Naphthaldehyde => NAD + 1-Naphthalenemethanol in the cytosol. alcohol:NAD+ oxidoreductase (EC 1.1.1.1), no gene assigned.
- NADH + H+ + 2-Naphthaldehyde => NAD + (2-Naphthyl)methanol in the cytosol. alcohol:NAD+ oxidoreductase (EC 1.1.1.1), no gene assigned.
Subsystem: Naphthalene degradation

- GDP-4-dehydro-D-rhamnose <=> GDP-4-keto-6-L-deoxygalactose in the cytosol. rxn04865 (EC 1.1.1.271), no gene assigned.
Subsystem: colanic acid building blocks biosynthesis

- ATP + CoA + H+ + Myristic acid => PPi + AMP + Myristoyl-CoA in the cytosol. fatty-acid--CoA ligase (tetradecanoate) (EC 6.2.1.3), no gene assigned.
Subsystem: long-chain fatty acid activation

- GDP-mannose + Dolichyl phosphate <=> GDP + Dolichyl phosphate D-mannose in the cytosol. GDPmannose:dolichyl-phosphate O-beta-D-mannosyltransferase (EC 2.4.1.83), no gene assigned.
Subsystem: N-Glycan biosynthesis

- NADPH + H+ + O-Alkylglycerone phosphate => NADP + 1-Alkyl-sn-glycero-3-phosphate in the cytosol. rxn06663 (EC 1.1.1.101), no gene assigned.
- Acyl-CoA + 1-Alkyl-sn-glycero-3-phosphate => CoA + 2-Acyl-1-alkyl-sn-glycero-3-phosphate in the cytosol. Acetyl-CoA:1-alkyl-sn-glycero-3-phosphate 2-O-acetyltransferase (EC 2.3.1.51), no gene assigned.
Subsystem: Ether lipid metabolism

- H2O + GM2 => N-Acetyl-D-chondrosamine + GM3 in the cytosol. N-Acetyl-D-galactosaminyl-(N-acetylneuraminyl)-D-galactosyl-D- (EC 3.2.1.52), no gene assigned.
Subsystem: Glycosphingolipid biosynthesis - ganglio series

- 2 ATP + NH3 + H2CO3 => 2 ADP + Phosphate + H+ + Carbamoylphosphate in the cytosol. rxn07456 (EC 6.3.5.5), no gene assigned.
Subsystem: UREA CYCLE

- H2O + Ala-Ala <=> 2 D-Alanine in the cytosol. D-Ala-D-Ala dipeptidase (EC 3.4.13.22, 3.4.17.14), no gene assigned.
Subsystem: vancomycin resistance I

- NADPH + H+ + 3-Oxostearoyl-CoA => NADP + 3-Hydroxystearoyl-CoA in the cytosol. rxn07573 (EC 1.1.1.-), no gene assigned.
Subsystem: Biosynthesis of unsaturated fatty acids

- H2O + (2E)-5-Methylhexa-2,4-dienoyl-CoA => 3-Hydroxy-5-methylhex-4-enoyl-CoA in the cytosol. 3-hydroxy-5-methylhex-4-enoyl-CoA hydro-lyase (EC 4.2.1.17), no gene assigned.
Subsystem: Geraniol degradation

- ATP + H+ + ocdca + ACP <=> PPi + AMP + Octadecanoyl-ACP in the cytosol. acyl-[acyl-carrier-protein] synthetase  (n-C18:0) (EC 6.2.1.20), no gene assigned.
Subsystem: heptadecane biosynthesis

- ATP + H+ + Decanoate + ACP <=> PPi + AMP + Decanoyl-ACP in the cytosol. acyl-[acyl-carrier-protein] synthetase  (n-C10:0) (EC 6.2.1.20), no gene assigned.
Subsystem: 9-decynoate biosynthesis

- NADH + H+ + (2E)-Hexadecenoyl-[acp] => NAD + Palmitoyl-ACP in the cytosol. enoyl-[acyl-carrier-protein] reductase (NADH) (n-C16:0) (EC 1.3.1.9), no gene assigned.
Subsystem: superpathway of fatty acid biosynthesis II (plant)

- NADPH + H+ + (2E)-Hexadecenoyl-[acp] => NADP + Palmitoyl-ACP in the cytosol. enoyl-[acyl-carrier-protein] reductase (NADPH) (n-C16:0) (EC 1.3.1.10), no gene assigned.
Subsystem: palmitate biosynthesis I (animals and fungi)

- Glycerol-3-phosphate + strcoa => CoA + 1-octadecanoyl-sn-glycerol 3-phosphate in the cytosol. stearoyl-glycerol-3-phosphate O-acyltransferase (EC 2.3.1.15), no gene assigned.
Subsystem: superpathway of phospholipid biosynthesis I (bacteria)

- H2O + Luteolin 7-O-[beta-D-glucuronosyl-(1->2)-beta-D-glucuronide]-4'-O-beta-D- glucuronide => Glucuronate + Luteolin 7-O-beta-D-diglucuronide in the cytosol. beta-D-glucuronoside glucuronosohydrolase (EC 3.2.1.31), no gene assigned.
Subsystem: Flavone and flavonol biosynthesis

- GSH + Aldophosphamide <=> H2O + 4-Glutathionyl cyclophosphamide in the cytosol. aldophosphamide:glutathione R-transferase (EC 2.5.1.18), no gene assigned.
Subsystem: Drug metabolism - cytochrome P450

- GSH + R-CN <=> H+ + HCN + R-S-Glutathione in the cytosol. Glutathione S-transferase (EC 2.5.1.18), no gene assigned.
Subsystem: Fluorobenzoate degradation

- H2O + O2 + S-Sulfanylglutathione => GSH + Sulfite in the cytosol. S-sulfanylglutathione:oxygen oxidoreductase (EC 1.13.11.18), no gene assigned.
Subsystem: sulfide oxidation III (persulfide dioxygenase)

- NAD + trans-3-Chloro-2-propene-1-ol <=> NADH + H+ + 3-Chloroallyl aldehyde in the cytosol. trans-3-Chloro-2-propene-1-ol:NAD+ oxidoreductase (EC 1.1.1.1), no gene assigned.
- NAD + cis-3-Chloro-2-propene-1-ol <=> NADH + H+ + cis-3-Chloroallyl aldehyde in the cytosol. cis-3-Chloro-2-propene-1-ol:NAD+ oxidoreductase (EC 1.1.1.1), no gene assigned.
Subsystem: Chloroalkane and chloroalkene degradation

- ADP [cytosol] + Phosphate [cytosol] + 4 H+ [extracellularC] => H2O [cytosol] + ATP [cytosol] + 3 H+ [cytosol]. ATP synthase (four protons for one ATP) (periplasm) (EC 3.6.3.14, 7.1.2.2), no gene assigned.
Subsystem: ATP biosynthesis

- ADP + Phosphate + Isovaleryl-CoA => ATP + CoA + Isovaleric acid in the cytosol. 4-Methyl-2-oxopentanoate:NAD+ oxidoreductase (EC 1.2.1.25), no gene assigned.
Subsystem: L-leucine degradation I